A KEGG organism pathway
Organism: Burkholderia cenocepacia HI2424 (Prokaryotes > Bacteria > Betaproteobacteria > Burkholderia)
Genes are placed on KEGG's reference pathway by orthology. The organism may not use every step.

Reaction sequence 1
Step 1: Acetyl-[acyl-carrier protein] + Malonyl-[acyl-carrier protein] => Acetoacetyl-[acp]. Acetyl-[acyl-carrier protein] + Malonyl-[acyl-carrier protein] <=> Acetoacetyl-[acp] + CO2 + Acyl-carrier protein (R04355, EC 2.3.1.179, 2.3.1.41). Catalysed by 3-oxoacyl-[acyl-carrier-protein] synthase I: Bcen2424_2766; 3-oxoacyl-[acyl-carrier-protein] synthase II: Bcen2424_1125.
Step 2: Acetoacetyl-[acp] => (3R)-3-Hydroxybutanoyl-[acyl-carrier protein]. (3R)-3-Hydroxybutanoyl-[acyl-carrier protein] + NADP+ <=> Acetoacetyl-[acp] + NADPH + H+ (R04533, EC 1.1.1.100). Catalysed by 3-oxoacyl-[acyl-carrier protein] reductase: Bcen2424_0174, Bcen2424_1123, Bcen2424_1418, Bcen2424_2292, Bcen2424_2385, Bcen2424_2419, Bcen2424_2479, Bcen2424_2758, Bcen2424_3542, Bcen2424_3611, Bcen2424_4801.
Step 3: (3R)-3-Hydroxybutanoyl-[acyl-carrier protein] => But-2-enoyl-[acyl-carrier protein]. (3R)-3-Hydroxybutanoyl-[acyl-carrier protein] <=> But-2-enoyl-[acyl-carrier protein] + H2O (R04428, EC 4.2.1.59). Catalysed by 3-hydroxyacyl-[acyl-carrier-protein] dehydratase: Bcen2424_2008.
Step 4: But-2-enoyl-[acyl-carrier protein] => Butyryl-[acp]. Butyryl-[acp] + NAD+ <=> But-2-enoyl-[acyl-carrier protein] + NADH + H+ (R04429, EC 1.3.1.9). Catalysed by enoyl-[acyl-carrier protein] reductase I: Bcen2424_4869; enoyl-[acyl-carrier protein] reductase / trans-2-enoyl-CoA reductase (NAD+): Bcen2424_5454. Alternatively: Butyryl-[acp] + NADP+ <=> But-2-enoyl-[acyl-carrier protein] + NADPH + H+ (R04430, EC 1.3.1.10). Catalysed by enoyl-[acyl-carrier protein] reductase I: Bcen2424_4869.
Step 5: Butyryl-[acp] + Malonyl-[acyl-carrier protein] => 3-Oxohexanoyl-[acp]. Butyryl-[acp] + Malonyl-[acyl-carrier protein] <=> 3-Oxohexanoyl-[acp] + CO2 + Acyl-carrier protein (R04952, EC 2.3.1.179, 2.3.1.41). Catalysed by 3-oxoacyl-[acyl-carrier-protein] synthase I: Bcen2424_2766; 3-oxoacyl-[acyl-carrier-protein] synthase II: Bcen2424_1125.
Step 6: 3-Oxohexanoyl-[acp] => (3R)-3-Hydroxyhexanoyl-[acyl-carrier protein]. (3R)-3-Hydroxyhexanoyl-[acyl-carrier protein] + NADP+ <=> 3-Oxohexanoyl-[acp] + NADPH + H+ (R04953, EC 1.1.1.100). Catalysed by 3-oxoacyl-[acyl-carrier protein] reductase: Bcen2424_0174, Bcen2424_1123, Bcen2424_1418, Bcen2424_2292, Bcen2424_2385, Bcen2424_2419, Bcen2424_2479, Bcen2424_2758, Bcen2424_3542, Bcen2424_3611, Bcen2424_4801.
Step 7: (3R)-3-Hydroxyhexanoyl-[acyl-carrier protein] => trans-Hex-2-enoyl-[acp]. (3R)-3-Hydroxyhexanoyl-[acyl-carrier protein] <=> trans-Hex-2-enoyl-[acp] + H2O (R04954, EC 4.2.1.59). Catalysed by 3-hydroxyacyl-[acyl-carrier-protein] dehydratase: Bcen2424_2008.
Step 8: trans-Hex-2-enoyl-[acp] => Hexanoyl-[acp]. Hexanoyl-[acp] + NAD+ <=> trans-Hex-2-enoyl-[acp] + NADH + H+ (R04955, EC 1.3.1.9). Catalysed by enoyl-[acyl-carrier protein] reductase I: Bcen2424_4869; enoyl-[acyl-carrier protein] reductase / trans-2-enoyl-CoA reductase (NAD+): Bcen2424_5454. Alternatively: Hexanoyl-[acp] + NADP+ <=> trans-Hex-2-enoyl-[acp] + NADPH + H+ (R04956, EC 1.3.1.10). Catalysed by enoyl-[acyl-carrier protein] reductase I: Bcen2424_4869.
Step 9: Hexanoyl-[acp] + Malonyl-[acyl-carrier protein] => 3-Oxooctanoyl-[acp]. Hexanoyl-[acp] + Malonyl-[acyl-carrier protein] <=> 3-Oxooctanoyl-[acp] + CO2 + Acyl-carrier protein (R04957, EC 2.3.1.179, 2.3.1.41). Catalysed by 3-oxoacyl-[acyl-carrier-protein] synthase I: Bcen2424_2766; 3-oxoacyl-[acyl-carrier-protein] synthase II: Bcen2424_1125.
Step 10: 3-Oxooctanoyl-[acp] => (3R)-3-Hydroxyoctanoyl-[acyl-carrier protein]. (3R)-3-Hydroxyoctanoyl-[acyl-carrier protein] + NADP+ <=> 3-Oxooctanoyl-[acp] + NADPH + H+ (R04536, EC 1.1.1.100). Catalysed by 3-oxoacyl-[acyl-carrier protein] reductase: Bcen2424_0174, Bcen2424_1123, Bcen2424_1418, Bcen2424_2292, Bcen2424_2385, Bcen2424_2419, Bcen2424_2479, Bcen2424_2758, Bcen2424_3542, Bcen2424_3611, Bcen2424_4801.
Step 11: (3R)-3-Hydroxyoctanoyl-[acyl-carrier protein] => trans-Oct-2-enoyl-[acp]. (3R)-3-Hydroxyoctanoyl-[acyl-carrier protein] <=> trans-Oct-2-enoyl-[acp] + H2O (R04537, EC 4.2.1.59). Catalysed by 3-hydroxyacyl-[acyl-carrier-protein] dehydratase: Bcen2424_2008.
Step 12: trans-Oct-2-enoyl-[acp] => Octanoyl-[acp]. Octanoyl-[acp] + NAD+ <=> trans-Oct-2-enoyl-[acp] + NADH + H+ (R04958, EC 1.3.1.9). Catalysed by enoyl-[acyl-carrier protein] reductase I: Bcen2424_4869; enoyl-[acyl-carrier protein] reductase / trans-2-enoyl-CoA reductase (NAD+): Bcen2424_5454. Alternatively: Octanoyl-[acp] + NADP+ <=> trans-Oct-2-enoyl-[acp] + NADPH + H+ (R04959, EC 1.3.1.10). Catalysed by enoyl-[acyl-carrier protein] reductase I: Bcen2424_4869.
Step 13: Octanoyl-[acp] + Malonyl-[acyl-carrier protein] => 3-Oxodecanoyl-[acp]. Octanoyl-[acp] + Malonyl-[acyl-carrier protein] <=> 3-Oxodecanoyl-[acp] + CO2 + Acyl-carrier protein (R04960, EC 2.3.1.179, 2.3.1.41). Catalysed by 3-oxoacyl-[acyl-carrier-protein] synthase I: Bcen2424_2766; 3-oxoacyl-[acyl-carrier-protein] synthase II: Bcen2424_1125.
Step 14: 3-Oxodecanoyl-[acp] => (3R)-3-Hydroxydecanoyl-[acyl-carrier protein]. (3R)-3-Hydroxydecanoyl-[acyl-carrier protein] + NADP+ <=> 3-Oxodecanoyl-[acp] + NADPH (R04534, EC 1.1.1.100). Catalysed by 3-oxoacyl-[acyl-carrier protein] reductase: Bcen2424_0174, Bcen2424_1123, Bcen2424_1418, Bcen2424_2292, Bcen2424_2385, Bcen2424_2419, Bcen2424_2479, Bcen2424_2758, Bcen2424_3542, Bcen2424_3611, Bcen2424_4801.
Step 15: (3R)-3-Hydroxydecanoyl-[acyl-carrier protein] => trans-Dec-2-enoyl-[acp]. (3R)-3-Hydroxydecanoyl-[acyl-carrier protein] <=> trans-Dec-2-enoyl-[acp] + H2O (R04535, EC 4.2.1.59). Catalysed by 3-hydroxyacyl-[acyl-carrier-protein] dehydratase: Bcen2424_2008.
Step 16: trans-Dec-2-enoyl-[acp] => Decanoyl-[acp]. Decanoyl-[acp] + NAD+ <=> trans-Dec-2-enoyl-[acp] + NADH + H+ (R04961, EC 1.3.1.9). Catalysed by enoyl-[acyl-carrier protein] reductase I: Bcen2424_4869; enoyl-[acyl-carrier protein] reductase / trans-2-enoyl-CoA reductase (NAD+): Bcen2424_5454. Alternatively: Decanoyl-[acp] + NADP+ <=> trans-Dec-2-enoyl-[acp] + NADPH + H+ (R04962, EC 1.3.1.10). Catalysed by enoyl-[acyl-carrier protein] reductase I: Bcen2424_4869.
Step 17: Decanoyl-[acp] + Malonyl-[acyl-carrier protein] => 3-Oxododecanoyl-[acp]. Decanoyl-[acp] + Malonyl-[acyl-carrier protein] <=> 3-Oxododecanoyl-[acp] + CO2 + Acyl-carrier protein (R04963, EC 2.3.1.179, 2.3.1.41). Catalysed by 3-oxoacyl-[acyl-carrier-protein] synthase I: Bcen2424_2766; 3-oxoacyl-[acyl-carrier-protein] synthase II: Bcen2424_1125.
Step 18: 3-Oxododecanoyl-[acp] => (3R)-3-Hydroxydodecanoyl-[acyl-carrier protein]. (3R)-3-Hydroxydodecanoyl-[acyl-carrier protein] + NADP+ <=> 3-Oxododecanoyl-[acp] + NADPH + H+ (R04964, EC 1.1.1.100). Catalysed by 3-oxoacyl-[acyl-carrier protein] reductase: Bcen2424_0174, Bcen2424_1123, Bcen2424_1418, Bcen2424_2292, Bcen2424_2385, Bcen2424_2419, Bcen2424_2479, Bcen2424_2758, Bcen2424_3542, Bcen2424_3611, Bcen2424_4801.
Step 19: (3R)-3-Hydroxydodecanoyl-[acyl-carrier protein] => trans-Dodec-2-enoyl-[acp]. (3R)-3-Hydroxydodecanoyl-[acyl-carrier protein] <=> trans-Dodec-2-enoyl-[acp] + H2O (R04965, EC 4.2.1.59). Catalysed by 3-hydroxyacyl-[acyl-carrier-protein] dehydratase: Bcen2424_2008.
Step 20: trans-Dodec-2-enoyl-[acp] => Dodecanoyl-[acyl-carrier protein]. Dodecanoyl-[acyl-carrier protein] + NAD+ <=> trans-Dodec-2-enoyl-[acp] + NADH + H+ (R04724, EC 1.3.1.9). Catalysed by enoyl-[acyl-carrier protein] reductase I: Bcen2424_4869; enoyl-[acyl-carrier protein] reductase / trans-2-enoyl-CoA reductase (NAD+): Bcen2424_5454. Alternatively: Dodecanoyl-[acyl-carrier protein] + NADP+ <=> trans-Dodec-2-enoyl-[acp] + NADPH + H+ (R04725, EC 1.3.1.10). Catalysed by enoyl-[acyl-carrier protein] reductase I: Bcen2424_4869.
Step 21: Dodecanoyl-[acyl-carrier protein] + Malonyl-[acyl-carrier protein] => 3-Oxotetradecanoyl-[acp]. Dodecanoyl-[acyl-carrier protein] + Malonyl-[acyl-carrier protein] <=> 3-Oxotetradecanoyl-[acp] + CO2 + Acyl-carrier protein (R04726, EC 2.3.1.179, 2.3.1.41). Catalysed by 3-oxoacyl-[acyl-carrier-protein] synthase I: Bcen2424_2766; 3-oxoacyl-[acyl-carrier-protein] synthase II: Bcen2424_1125.
Step 22: 3-Oxotetradecanoyl-[acp] => (3R)-3-Hydroxytetradecanoyl-[acyl-carrier protein]. (3R)-3-Hydroxytetradecanoyl-[acyl-carrier protein] + NADP+ <=> 3-Oxotetradecanoyl-[acp] + NADPH + H+ (R04566, EC 1.1.1.100). Catalysed by 3-oxoacyl-[acyl-carrier protein] reductase: Bcen2424_0174, Bcen2424_1123, Bcen2424_1418, Bcen2424_2292, Bcen2424_2385, Bcen2424_2419, Bcen2424_2479, Bcen2424_2758, Bcen2424_3542, Bcen2424_3611, Bcen2424_4801.
Step 23: (3R)-3-Hydroxytetradecanoyl-[acyl-carrier protein] => trans-Tetradec-2-enoyl-[acp]. (3R)-3-Hydroxytetradecanoyl-[acyl-carrier protein] <=> trans-Tetradec-2-enoyl-[acp] + H2O (R04568, EC 4.2.1.59). Catalysed by 3-hydroxyacyl-[acyl-carrier-protein] dehydratase: Bcen2424_2008.
Step 24: trans-Tetradec-2-enoyl-[acp] => Tetradecanoyl-[acp]. Tetradecanoyl-[acp] + NAD+ <=> trans-Tetradec-2-enoyl-[acp] + NADH + H+ (R04966, EC 1.3.1.9). Catalysed by enoyl-[acyl-carrier protein] reductase I: Bcen2424_4869; enoyl-[acyl-carrier protein] reductase / trans-2-enoyl-CoA reductase (NAD+): Bcen2424_5454. Alternatively: Tetradecanoyl-[acp] + NADP+ <=> trans-Tetradec-2-enoyl-[acp] + NADPH + H+ (R04967, EC 1.3.1.10). Catalysed by enoyl-[acyl-carrier protein] reductase I: Bcen2424_4869.
Step 25: Tetradecanoyl-[acp] + Malonyl-[acyl-carrier protein] => 3-Oxohexadecanoyl-[acp]. Tetradecanoyl-[acp] + Malonyl-[acyl-carrier protein] <=> 3-Oxohexadecanoyl-[acp] + CO2 + Acyl-carrier protein (R04968, EC 2.3.1.179, 2.3.1.41). Catalysed by 3-oxoacyl-[acyl-carrier-protein] synthase I: Bcen2424_2766; 3-oxoacyl-[acyl-carrier-protein] synthase II: Bcen2424_1125.
Step 26: 3-Oxohexadecanoyl-[acp] => (3R)-3-Hydroxypalmitoyl-[acyl-carrier protein]. (3R)-3-Hydroxypalmitoyl-[acyl-carrier protein] + NADP+ <=> 3-Oxohexadecanoyl-[acp] + NADPH + H+ (R04543, EC 1.1.1.100). Catalysed by 3-oxoacyl-[acyl-carrier protein] reductase: Bcen2424_0174, Bcen2424_1123, Bcen2424_1418, Bcen2424_2292, Bcen2424_2385, Bcen2424_2419, Bcen2424_2479, Bcen2424_2758, Bcen2424_3542, Bcen2424_3611, Bcen2424_4801.
Step 27: (3R)-3-Hydroxypalmitoyl-[acyl-carrier protein] => trans-Hexadec-2-enoyl-[acp]. (3R)-3-Hydroxypalmitoyl-[acyl-carrier protein] <=> trans-Hexadec-2-enoyl-[acp] + H2O (R04544, EC 4.2.1.59). Catalysed by 3-hydroxyacyl-[acyl-carrier-protein] dehydratase: Bcen2424_2008.
Step 28: trans-Hexadec-2-enoyl-[acp] => Hexadecanoyl-[acp]. Hexadecanoyl-[acp] + NAD+ <=> trans-Hexadec-2-enoyl-[acp] + NADH + H+ (R04969, EC 1.3.1.9). Catalysed by enoyl-[acyl-carrier protein] reductase I: Bcen2424_4869; enoyl-[acyl-carrier protein] reductase / trans-2-enoyl-CoA reductase (NAD+): Bcen2424_5454. Alternatively: Hexadecanoyl-[acp] + NADP+ <=> trans-Hexadec-2-enoyl-[acp] + NADPH + H+ (R04970, EC 1.3.1.10). Catalysed by enoyl-[acyl-carrier protein] reductase I: Bcen2424_4869.

Reaction sequence 2
Step 1: Palmitoyl-CoA => trans-Hexadec-2-enoyl-CoA. Palmitoyl-CoA + FAD <=> trans-Hexadec-2-enoyl-CoA + FADH2 (R01279, EC 1.3.8.7). Catalysed by acyl-CoA dehydrogenase: Bcen2424_1668, Bcen2424_3485, Bcen2424_4213, Bcen2424_5844, Bcen2424_6016, Bcen2424_6174.
Step 2: trans-Hexadec-2-enoyl-CoA <=> (S)-3-Hydroxyhexadecanoyl-CoA. (S)-3-Hydroxyhexadecanoyl-CoA <=> trans-Hexadec-2-enoyl-CoA + H2O (R04738, EC 4.2.1.17). Catalysed by enoyl-CoA hydratase: Bcen2424_0176, Bcen2424_0544.
Step 3: (S)-3-Hydroxyhexadecanoyl-CoA <=> 3-Oxopalmitoyl-CoA. (S)-3-Hydroxyhexadecanoyl-CoA + NAD+ <=> 3-Oxopalmitoyl-CoA + NADH + H+ (R04737, EC 1.1.1.35). Catalysed by 3-hydroxyacyl-CoA dehydrogenase: Bcen2424_1906, Bcen2424_2720.
Step 4: 3-Oxopalmitoyl-CoA <=> Tetradecanoyl-CoA + Acetyl-CoA. Tetradecanoyl-CoA + Acetyl-CoA <=> CoA + 3-Oxopalmitoyl-CoA (R03991, EC 2.3.1.16). Catalysed by acetyl-CoA acyltransferase: Bcen2424_2719.
Step 5: Tetradecanoyl-CoA => trans-Tetradec-2-enoyl-CoA. Tetradecanoyl-CoA + FAD <=> trans-Tetradec-2-enoyl-CoA + FADH2 (R03990, EC 1.3.8.7). Catalysed by acyl-CoA dehydrogenase: Bcen2424_1668, Bcen2424_3485, Bcen2424_4213, Bcen2424_5844, Bcen2424_6016, Bcen2424_6174.
Step 6: trans-Tetradec-2-enoyl-CoA <=> (S)-3-Hydroxytetradecanoyl-CoA. (S)-3-Hydroxytetradecanoyl-CoA <=> trans-Tetradec-2-enoyl-CoA + H2O (R04740, EC 4.2.1.17). Catalysed by enoyl-CoA hydratase: Bcen2424_0176, Bcen2424_0544.
Step 7: (S)-3-Hydroxytetradecanoyl-CoA <=> 3-Oxotetradecanoyl-CoA. (S)-3-Hydroxytetradecanoyl-CoA + NAD+ <=> 3-Oxotetradecanoyl-CoA + NADH (R04739, EC 1.1.1.35). Catalysed by 3-hydroxyacyl-CoA dehydrogenase: Bcen2424_1906, Bcen2424_2720.
Step 8: 3-Oxotetradecanoyl-CoA <=> Lauroyl-CoA + Acetyl-CoA. Lauroyl-CoA + Acetyl-CoA <=> CoA + 3-Oxotetradecanoyl-CoA (R03858, EC 2.3.1.16). Catalysed by acetyl-CoA acyltransferase: Bcen2424_2719.
Step 9: Lauroyl-CoA => 2-trans-Dodecenoyl-CoA. Lauroyl-CoA + FAD <=> 2-trans-Dodecenoyl-CoA + FADH2 (R03857, EC 1.3.8.7). Catalysed by acyl-CoA dehydrogenase: Bcen2424_1668, Bcen2424_3485, Bcen2424_4213, Bcen2424_5844, Bcen2424_6016, Bcen2424_6174.
Step 10: 2-trans-Dodecenoyl-CoA <=> (S)-3-Hydroxydodecanoyl-CoA. (S)-3-Hydroxydodecanoyl-CoA <=> 2-trans-Dodecenoyl-CoA + H2O (R04170, EC 4.2.1.17). Catalysed by enoyl-CoA hydratase: Bcen2424_0176, Bcen2424_0544.
Step 11: (S)-3-Hydroxydodecanoyl-CoA <=> 3-Oxododecanoyl-CoA. (S)-3-Hydroxydodecanoyl-CoA + NAD+ <=> 3-Oxododecanoyl-CoA + NADH + H+ (R04741, EC 1.1.1.35). Catalysed by 3-hydroxyacyl-CoA dehydrogenase: Bcen2424_1906, Bcen2424_2720.
Step 12: 3-Oxododecanoyl-CoA <=> Decanoyl-CoA + Acetyl-CoA. Decanoyl-CoA + Acetyl-CoA <=> CoA + 3-Oxododecanoyl-CoA (R04742, EC 2.3.1.16). Catalysed by acetyl-CoA acyltransferase: Bcen2424_2719.
Step 13: Decanoyl-CoA => trans-Dec-2-enoyl-CoA. Decanoyl-CoA + FAD <=> trans-Dec-2-enoyl-CoA + FADH2 (R04754, EC 1.3.8.7). Catalysed by acyl-CoA dehydrogenase: Bcen2424_1668, Bcen2424_3485, Bcen2424_4213, Bcen2424_5844, Bcen2424_6016, Bcen2424_6174.
Step 14: trans-Dec-2-enoyl-CoA <=> (S)-Hydroxydecanoyl-CoA. (S)-Hydroxydecanoyl-CoA <=> trans-Dec-2-enoyl-CoA + H2O (R04744, EC 4.2.1.17). Catalysed by enoyl-CoA hydratase: Bcen2424_0176, Bcen2424_0544.
Step 15: (S)-Hydroxydecanoyl-CoA <=> 3-Oxodecanoyl-CoA. (S)-Hydroxydecanoyl-CoA + NAD+ <=> 3-Oxodecanoyl-CoA + NADH + H+ (R04743, EC 1.1.1.35). Catalysed by 3-hydroxyacyl-CoA dehydrogenase: Bcen2424_1906, Bcen2424_2720.
Step 16: 3-Oxodecanoyl-CoA <=> Octanoyl-CoA + Acetyl-CoA. Octanoyl-CoA + Acetyl-CoA <=> CoA + 3-Oxodecanoyl-CoA (R03778, EC 2.3.1.16). Catalysed by acetyl-CoA acyltransferase: Bcen2424_2719.
Step 17: Octanoyl-CoA => trans-Oct-2-enoyl-CoA. Octanoyl-CoA + FAD <=> trans-Oct-2-enoyl-CoA + FADH2 (R03777, EC 1.3.8.7). Catalysed by acyl-CoA dehydrogenase: Bcen2424_1668, Bcen2424_3485, Bcen2424_4213, Bcen2424_5844, Bcen2424_6016, Bcen2424_6174.
Step 18: trans-Oct-2-enoyl-CoA <=> (S)-3-Hydroxyoctanoyl-CoA. (S)-3-Hydroxyoctanoyl-CoA <=> trans-Oct-2-enoyl-CoA + H2O (R04746, EC 4.2.1.17). Catalysed by enoyl-CoA hydratase: Bcen2424_0176, Bcen2424_0544.
Step 19: (S)-3-Hydroxyoctanoyl-CoA <=> 3-Oxooctanoyl-CoA. (S)-3-Hydroxyoctanoyl-CoA + NAD+ <=> 3-Oxooctanoyl-CoA + NADH + H+ (R04745, EC 1.1.1.35). Catalysed by 3-hydroxyacyl-CoA dehydrogenase: Bcen2424_1906, Bcen2424_2720.
Step 20: 3-Oxooctanoyl-CoA <=> Hexanoyl-CoA + Acetyl-CoA. Hexanoyl-CoA + Acetyl-CoA <=> CoA + 3-Oxooctanoyl-CoA (R04747, EC 2.3.1.16). Catalysed by acetyl-CoA acyltransferase: Bcen2424_2719.
Step 21: Hexanoyl-CoA => trans-Hex-2-enoyl-CoA. Hexanoyl-CoA + FAD <=> trans-Hex-2-enoyl-CoA + FADH2 (R04751, EC 1.3.8.7). Catalysed by acyl-CoA dehydrogenase: Bcen2424_1668, Bcen2424_3485, Bcen2424_4213, Bcen2424_5844, Bcen2424_6016, Bcen2424_6174.
Step 22: trans-Hex-2-enoyl-CoA <=> (S)-Hydroxyhexanoyl-CoA. (S)-Hydroxyhexanoyl-CoA <=> trans-Hex-2-enoyl-CoA + H2O (R04749, EC 4.2.1.17). Catalysed by enoyl-CoA hydratase: Bcen2424_0176, Bcen2424_0544.
Step 23: (S)-Hydroxyhexanoyl-CoA <=> 3-Oxohexanoyl-CoA. (S)-Hydroxyhexanoyl-CoA + NAD+ <=> 3-Oxohexanoyl-CoA + NADH + H+ (R04748, EC 1.1.1.35). Catalysed by 3-hydroxyacyl-CoA dehydrogenase: Bcen2424_1906, Bcen2424_2720.
Step 24: 3-Oxohexanoyl-CoA <=> Butanoyl-CoA + Acetyl-CoA. Acetyl-CoA + Butanoyl-CoA <=> CoA + 3-Oxohexanoyl-CoA (R01177, EC 2.3.1.16, 2.3.1.9). Catalysed by acetyl-CoA C-acetyltransferase: Bcen2424_1790, Bcen2424_1904, Bcen2424_2772, Bcen2424_6232, Bcen2424_6276; acetyl-CoA acyltransferase: Bcen2424_2719.
Step 25: Butanoyl-CoA <=> Crotonoyl-CoA. Butanoyl-CoA + FAD <=> FADH2 + Crotonoyl-CoA (R01175, EC 1.3.8.7). Catalysed by acyl-CoA dehydrogenase: Bcen2424_1668, Bcen2424_3485, Bcen2424_4213, Bcen2424_5844, Bcen2424_6016, Bcen2424_6174.
Step 26: Crotonoyl-CoA <=> (S)-3-Hydroxybutanoyl-CoA. (S)-3-Hydroxybutanoyl-CoA <=> Crotonoyl-CoA + H2O (R03026, EC 4.2.1.17). Catalysed by enoyl-CoA hydratase: Bcen2424_0176, Bcen2424_0544.
Step 27: (S)-3-Hydroxybutanoyl-CoA <=> Acetoacetyl-CoA. (S)-3-Hydroxybutanoyl-CoA + NAD+ <=> Acetoacetyl-CoA + NADH + H+ (R01975, EC 1.1.1.35). Catalysed by 3-hydroxyacyl-CoA dehydrogenase: Bcen2424_1906, Bcen2424_2720.
Step 28: Acetoacetyl-CoA <=> Acetyl-CoA. 2 Acetyl-CoA <=> CoA + Acetoacetyl-CoA (R00238, EC 2.3.1.16, 2.3.1.9). Catalysed by acetyl-CoA C-acetyltransferase: Bcen2424_1790, Bcen2424_1904, Bcen2424_2772, Bcen2424_6232, Bcen2424_6276; acetyl-CoA acyltransferase: Bcen2424_2719.

Reaction sequence 3 (genes listed for only part of it)
Step 1: Acetyl-CoA => Malonyl-CoA. ATP + Acetyl-CoA + HCO3- <=> ADP + Orthophosphate + Malonyl-CoA (R00742, EC 6.4.1.2). Catalysed by acetyl-CoA carboxylase, biotin carboxylase subunit: Bcen2424_0604; acetyl-CoA carboxylase carboxyl transferase subunit alpha: Bcen2424_2076; acetyl-CoA carboxylase carboxyl transferase subunit beta: Bcen2424_3961; acetyl-CoA carboxylase biotin carboxyl carrier protein: Bcen2424_0605.
Step 2: Malonyl-CoA => Malonyl-[acyl-carrier protein]. Malonyl-CoA + Acyl-carrier protein <=> CoA + Malonyl-[acyl-carrier protein] (R01626, EC 2.3.1.39). Catalysed by [acyl-carrier-protein] S-malonyltransferase: Bcen2424_1122, Bcen2424_1275.
Step 3: From the substrate of step 1: Acetyl-CoA => Acetyl-[acyl-carrier protein]. Reaction R01624. No gene is listed for this step.
Step 4: Acetyl-[acyl-carrier protein] + Malonyl-[acyl-carrier protein] => Acetoacetyl-[acp]. Reaction R04355 (Bcen2424_2766, Bcen2424_1125), as in step 1 of reaction sequence 1.
  Alternative to steps 3-4: Acetyl-CoA + Malonyl-[acyl-carrier protein] => Acetoacetyl-[acp]. Acetyl-CoA + Malonyl-[acyl-carrier protein] <=> Acetoacetyl-[acp] + CoA + CO2 (R10707, EC 2.3.1.180). Catalysed by 3-oxoacyl-[acyl-carrier-protein] synthase III: Bcen2424_1121.

Further reactions
  Hexadecanoic acid => Palmitoyl-CoA. ATP + Hexadecanoic acid + CoA <=> AMP + Palmitoyl-CoA + Diphosphate (R01280, EC 6.2.1.3). Catalysed by long-chain-fatty-acid---CoA ligase: Bcen2424_0546, Bcen2424_1534, Bcen2424_2558, Bcen2424_3256, Bcen2424_6272.
  Hexadecanoyl-[acp] => 3-Oxostearoyl-[acp]. Hexadecanoyl-[acp] + Malonyl-[acyl-carrier protein] <=> 3-Oxostearoyl-[acp] + Acyl-carrier protein + CO2 (R07762, EC 2.3.1.179, 2.3.1.41). Catalysed by 3-oxoacyl-[acyl-carrier-protein] synthase I: Bcen2424_2766; 3-oxoacyl-[acyl-carrier-protein] synthase II: Bcen2424_1125.
  3-Oxostearoyl-[acp] => (3R)-3-Hydroxyoctadecanoyl-[acyl-carrier protein]. 3-Oxostearoyl-[acp] + NADPH + H+ <=> (3R)-3-Hydroxyoctadecanoyl-[acyl-carrier protein] + NADP+ (R07763, EC 1.1.1.100). Catalysed by 3-oxoacyl-[acyl-carrier protein] reductase: Bcen2424_0174, Bcen2424_1123, Bcen2424_1418, Bcen2424_2292, Bcen2424_2385, Bcen2424_2419, Bcen2424_2479, Bcen2424_2758, Bcen2424_3542, Bcen2424_3611, Bcen2424_4801.
  (3R)-3-Hydroxyoctadecanoyl-[acyl-carrier protein] => (2E)-Octadecenoyl-[acp]. (3R)-3-Hydroxyoctadecanoyl-[acyl-carrier protein] <=> (2E)-Octadecenoyl-[acp] + H2O (R07764, EC 2.3.1.-, 4.2.1.-). Catalysed by 3-hydroxyacyl-[acyl-carrier-protein] dehydratase: Bcen2424_2008.
  (2E)-Octadecenoyl-[acp] => Octadecanoyl-[acyl-carrier protein]. (2E)-Octadecenoyl-[acp] + NADH + H+ <=> Octadecanoyl-[acyl-carrier protein] + NAD+ (R07765, EC 1.3.1.9). Catalysed by enoyl-[acyl-carrier protein] reductase I: Bcen2424_4869.
  Links Stearoyl-CoA and Oleoyl-CoA. Stearoyl-CoA + 2 Ferrocytochrome b5 + Oxygen + 2 H+ <=> Oleoyl-CoA + 2 Ferricytochrome b5 + 2 H2O (R02222, EC 1.14.19.1). Catalysed by stearoyl-CoA desaturase (Delta-9 desaturase): Bcen2424_2507, Bcen2424_5583.

The pathway described above: Fatty acid metabolism - Burkholderia cenocepacia HI2424
KEGG pathway bch01212
Class: Pathway map

Modules complete in this genome
  beta-Oxidation, acyl-CoA synthesis (M00086)
  Fatty acid biosynthesis, initiation (M00082)
  Fatty acid biosynthesis, elongation (M00083)
  beta-Oxidation (M00087)
